S100_minglc_871_04-11-2021 (andreas-wagner-uzh/community-assembly-2022): Ascorbate and aldarate metabolism
Organism: an organism or community that the file does not name
4 reactions.
The model file names no subsystems; reactions are grouped by the subsystem or pathway that their identifiers have in BiGG, VMH, KEGG or MetaCyc, so a group may be only a fragment of its pathway.

1. rxn06670
   NAD + 2-Dehydro-3-deoxy-L-pentonate <-> NADH + H+ + (4S)-5-Hydroxy-2,4-dioxopentanoate  (cytosol)

2. L-Gulono-1,4-lactone:NADP+ 1-oxidoreductase
   NADP + L-Gulonolactone <-> NADPH + H+ + Glucurone  (cytosol)

3. D-Glucuronolactone lactonohydrolase
   H2O + Glucurone <-> glcur  (cytosol)

4. L-Arabinose:NAD+ 1-oxidoreductase
   NAD + arab-L <-> NADH + H+ + L-Arabinono-1,4-lactone  (cytosol)